Cell wall biosynthesis in Bacteroides sp. 1_1_6
Subsystem of AGORA 1.03 Bacteroides sp. 1_1_6, a genome-scale metabolic model of Bacteroides sp. 1_1_6. It holds 50 reactions and 30 genes.

1. CDP-glycerol polyglycerophosphate glycerophosphotransferase (CDPGLYCGPT)
   N-Acetyl-beta-D-mannosaminyl-1,4-N-acetyl-D- glucosaminyldiphosphoundecaprenol + 45 CDPglycerol <-> 45 CMP + 45 H+ + Prenol-45n teichoic acid  (cytosol)
   Genes: 469586.3.peg.4167

2. Polyglycerol-phosphate alpha-glucosyltransferase (PGPGT)
   Prenol-45n teichoic acid + 45 UDPglucose <-> 45 H+ + Prenol-45n teichoic acid-glucose substituted + 45 UDP  (cytosol)
   Genes: 469586.3.peg.5015

3. glucosamine-1-phosphate N-acetyltransferase (G1PACT), EC 2.3.1.157, 2.3.1.4
   Acetyl-CoA + D-Glucosamine 1-phosphate -> N-Acetyl-D-glucosamine 1-phosphate + CoA + H+  (cytosol)
   Genes: 469586.3.peg.1031

4. glutamine synthetase (uaaAgld) (GLNSP1), EC 6.3.1.2
   ATP + Ammonium + Undecaprenyl-diphospho-N-acetylmuramoyl-(N-acetylglucosamine)-L-alanyl-D-glutamyl-L-lysyl-D-alanyl-D-alanine -> ADP + H+ + phosphate + Undecaprenyl-diphospho-N-acetylmuramoyl-(N-acetylglucosamine)-L-alanyl-D-glutaminyl-L-lysyl-D-alanyl-D-alanine  (cytosol)
   Genes: 469586.3.peg.681

5. phosphoglucosamine mutase (PGAMT), EC 5.4.2.10
   D-Glucosamine 1-phosphate <-> D-Glucosamine 6-phosphate  (cytosol)
   Genes: 469586.3.peg.2475

6. DTDP-4-Dehydrorhamnose 3, 5-Epimerase (TDPDRE), EC 5.1.3.13
   dTDP-4-dehydro-6-deoxy-alpha-D-glucose(2-) -> dTDP-4-dehydro-6-deoxy-L-mannose(2-)  (cytosol)
   Genes: 469586.3.peg.142 or 469586.3.peg.5005 or 469586.3.peg.5018 or 469586.3.peg.637

7. myristoyl-lipoteichoic acid synthesis (n=24), linked, unsubstituted (TECA1S140)
   24 CDPglycerol + Diglucosyl-1,2 dimyristoylglycerol <-> 24 CMP + 24 H+ + Myristoyllipoteichoic acid (n=24), linked, unsubstituted  (cytosol)
   Genes: 469586.3.peg.4167

8. Myristoyl-lipoteichoic acid synthesis n=24 linked glucose substituted (TECA2S140)
   Myristoyllipoteichoic acid (n=24), linked, unsubstituted + 24 UDPglucose <-> 24 H+ + Myristoyllipoteichoic acid (n=24), linked, glucose substituted + 24 UDP  (cytosol)
   Genes: 469586.3.peg.5015

9. myristoyl-lipoteichoic acid synthesis (n=24), linked, N-acetylglucosamine substituted (TECA5S140)
   Myristoyllipoteichoic acid (n=24), linked, unsubstituted + 24 UDP-N-acetyl-alpha-D-glucosamine(2-) <-> 24 H+ + Myristoyllipoteichoic acid (n=24), linked, N-acetyl-D-glucosamine + 24 UDP  (cytosol)
   Genes: 469586.3.peg.1406 or 469586.3.peg.3630 or 469586.3.peg.3976 or 469586.3.peg.928

10. palmitoyl-lipoteichoic acid synthesis (n=24), linked, unsubstituted (TECA1S160)
   24 CDPglycerol + Diglucosyl-1,2 dipalmitoylglycerol <-> 24 CMP + 24 H+ + Palmitoyllipoteichoic acid (n=24), linked, unsubstituted  (cytosol)
   Genes: 469586.3.peg.4167

11. Palmitoyl-lipoteichoic acid synthesis n=24 linked glucose substituted (TECA2S160)
   Palmitoyllipoteichoic acid (n=24), linked, unsubstituted + 24 UDPglucose <-> 24 H+ + Palmitoyllipoteichoic acid (n=24), linked, glucose substituted + 24 UDP  (cytosol)
   Genes: 469586.3.peg.5015

12. palmitoyl-lipoteichoic acid synthesis (n=24), linked, N-acetylglucosamine substituted (TECA5S160)
   Palmitoyllipoteichoic acid (n=24), linked, unsubstituted + 24 UDP-N-acetyl-alpha-D-glucosamine(2-) <-> 24 H+ + Palmitoyllipoteichoic acid (n=24), linked, N-acetyl-D-glucosamine + 24 UDP  (cytosol)
   Genes: 469586.3.peg.1406 or 469586.3.peg.3630 or 469586.3.peg.3976 or 469586.3.peg.928

13. stearoyl-lipoteichoic acid synthesis (n=24), linked, unsubstituted (TECA1S180)
   24 CDPglycerol + Diglucosyl-1,2 distearoylglycerol <-> 24 CMP + 24 H+ + Stearoyllipoteichoic acid (n=24), linked, unsubstituted  (cytosol)
   Genes: 469586.3.peg.4167

14. Stearoyl-lipoteichoic acsd synthesis n=24 linked glucose substituted (TECA2S180)
   Stearoyllipoteichoic acid (n=24), linked, unsubstituted + 24 UDPglucose <-> 24 H+ + Stearoyllipoteichoic acid (n=24), linked, glucose substituted + 24 UDP  (cytosol)
   Genes: 469586.3.peg.5015

15. stearoyl-lipoteichoic acid synthesis (n=24), linked, N-acetylglucosamine substituted (TECA5S180)
   Stearoyllipoteichoic acid (n=24), linked, unsubstituted + 24 UDP-N-acetyl-alpha-D-glucosamine(2-) <-> 24 H+ + Stearoyllipoteichoic acid (n=24), linked, N-acetyl-D-glucosamine + 24 UDP  (cytosol)
   Genes: 469586.3.peg.1406 or 469586.3.peg.3630 or 469586.3.peg.3976 or 469586.3.peg.928

16. anteisopentadecanoyl-lipoteichoic acid synthesis (n=24), linked, unsubstituted (TECA1SAI15)
   24 CDPglycerol + Diglucosyl-1,2 dianteisopentadecanoylglycerol <-> Anteisopentadecanoyllipoteichoic acid (n=24), linked, unsubstituted + 24 CMP + 24 H+  (cytosol)
   Genes: 469586.3.peg.4167

17. Anteisopentadecanoyl-lipoteichoic acid synthesis n=24 linked glucose substituted (TECA2SAI15)
   Anteisopentadecanoyllipoteichoic acid (n=24), linked, unsubstituted + 24 UDPglucose <-> Anteisopentadecanoyllipoteichoic acid (n=24), linked, glucose substituted + 24 H+ + 24 UDP  (cytosol)
   Genes: 469586.3.peg.5015

18. anteisopentadecanoyl-lipoteichoic acid synthesis (n=24), linked, N-acetylglucosamine substituted (TECA5SAI15)
   Anteisopentadecanoyllipoteichoic acid (n=24), linked, unsubstituted + 24 UDP-N-acetyl-alpha-D-glucosamine(2-) <-> Anteisopentadecanoyllipoteichoic acid (n=24), linked, N-acetyl-D-glucosamine + 24 H+ + 24 UDP  (cytosol)
   Genes: 469586.3.peg.1406 or 469586.3.peg.3630 or 469586.3.peg.3976 or 469586.3.peg.928

19. anteisoheptadecanoyl-lipoteichoic acid synthesis (n=24), linked, unsubstituted (TECA1SAI17)
   24 CDPglycerol + Diglucosyl-1,2 dianteisoheptadecanoylglycerol <-> Anteisoheptadecanoyllipoteichoic acid (n=24), linked, unsubstituted + 24 CMP + 24 H+  (cytosol)
   Genes: 469586.3.peg.4167

20. Anteisoheptadecanoyl-lipoteichoic acid synthesis n=24 linked glucose substituted (TECA2SAI17)
   Anteisoheptadecanoyllipoteichoic acid (n=24), linked, unsubstituted + 24 UDPglucose <-> Anteisoheptadecanoyllipoteichoic acid (n=24), linked, glucose substituted + 24 H+ + 24 UDP  (cytosol)
   Genes: 469586.3.peg.5015

21. anteisoheptadecanoyl-lipoteichoic acid synthesis (n=24), linked, N-acetylglucosamine substituted (TECA5SAI17)
   Anteisoheptadecanoyllipoteichoic acid (n=24), linked, unsubstituted + 24 UDP-N-acetyl-alpha-D-glucosamine(2-) <-> Anteisoheptadecanoyllipoteichoic acid (n=24), linked, N-acetyl-D-glucosamine + 24 H+ + 24 UDP  (cytosol)
   Genes: 469586.3.peg.1406 or 469586.3.peg.3630 or 469586.3.peg.3976 or 469586.3.peg.928

22. isotetradecanoyl-lipoteichoic acid synthesis (n=24), linked, unsubstituted (TECA1SI14)
   24 CDPglycerol + Diglucosyl-1,2 diisotetradecanoylglycerol <-> 24 CMP + 24 H+ + Isotetradecanoyllipoteichoic acid (n=24), linked, unsubstituted  (cytosol)
   Genes: 469586.3.peg.4167

23. Isotetradecanoyl-lipoteichoic acid synthesis n=24 linked glucose substituted (TECA2SI14)
   Isotetradecanoyllipoteichoic acid (n=24), linked, unsubstituted + 24 UDPglucose <-> 24 H+ + Isotetradecanoyllipoteichoic acid (n=24), linked, glucose substituted + 24 UDP  (cytosol)
   Genes: 469586.3.peg.5015

24. isotetradecanoyl-lipoteichoic acid synthesis (n=24), linked, N-acetylglucosamine substituted (TECA5SI14)
   Isotetradecanoyllipoteichoic acid (n=24), linked, unsubstituted + 24 UDP-N-acetyl-alpha-D-glucosamine(2-) <-> 24 H+ + Isotetradecanoyllipoteichoic acid (n=24), linked, N-acetyl-D-glucosamine + 24 UDP  (cytosol)
   Genes: 469586.3.peg.1406 or 469586.3.peg.3630 or 469586.3.peg.3976 or 469586.3.peg.928

25. isopentadecanoyl-lipoteichoic acid synthesis (n=24), linked, unsubstituted (TECA1SI15)
   24 CDPglycerol + Diglucosyl-1,2 diisopentadecanoylglycerol <-> 24 CMP + 24 H+ + Isopentadecanoyllipoteichoic acid (n=24), linked, unsubstituted  (cytosol)
   Genes: 469586.3.peg.4167

26. Isopentadecanoyl-lipoteichoic acid synthesis n=24 linked glucose substituted (TECA2SI15)
   Isopentadecanoyllipoteichoic acid (n=24), linked, unsubstituted + 24 UDPglucose <-> 24 H+ + Isopentadecanoyllipoteichoic acid (n=24), linked, glucose substituted + 24 UDP  (cytosol)
   Genes: 469586.3.peg.5015

27. isopentadecanoyl-lipoteichoic acid synthesis (n=24), linked, N-acetylglucosamine substituted (TECA5SI15)
   Isopentadecanoyllipoteichoic acid (n=24), linked, unsubstituted + 24 UDP-N-acetyl-alpha-D-glucosamine(2-) <-> 24 H+ + Isopentadecanoyllipoteichoic acid (n=24), linked, N-acetyl-D-glucosamine + 24 UDP  (cytosol)
   Genes: 469586.3.peg.1406 or 469586.3.peg.3630 or 469586.3.peg.3976 or 469586.3.peg.928

28. isohexadecanoyl-lipoteichoic acid synthesis (n=24), linked, unsubstituted (TECA1SI16)
   24 CDPglycerol + Diglucosyl-1,2 diisohexadecanoylglycerol <-> 24 CMP + 24 H+ + Isohexadecanoyllipoteichoic acid (n=24), linked, unsubstituted  (cytosol)
   Genes: 469586.3.peg.4167

29. Isohexadecanoyl-lipoteichoic acid synthesis n=24 linked glucose substituted (TECA2SI16)
   Isohexadecanoyllipoteichoic acid (n=24), linked, unsubstituted + 24 UDPglucose <-> 24 H+ + Isohexadecanoyllipoteichoic acid (n=24), linked, glucose substituted + 24 UDP  (cytosol)
   Genes: 469586.3.peg.5015

30. isohexadecanoyl-lipoteichoic acid synthesis (n=24), linked, N-acetylglucosamine substituted (TECA5SI16)
   Isohexadecanoyllipoteichoic acid (n=24), linked, unsubstituted + 24 UDP-N-acetyl-alpha-D-glucosamine(2-) <-> 24 H+ + Isohexadecanoyllipoteichoic acid (n=24), linked, N-acetyl-D-glucosamine + 24 UDP  (cytosol)
   Genes: 469586.3.peg.1406 or 469586.3.peg.3630 or 469586.3.peg.3976 or 469586.3.peg.928

31. isoheptadecanoyl-lipoteichoic acid synthesis (n=24), linked, unsubstituted (TECA1SI17)
   24 CDPglycerol + Diglucosyl-1,2 diisoheptadecanoylglycerol <-> 24 CMP + 24 H+ + Isoheptadecanoyllipoteichoic acid (n=24), linked, unsubstituted  (cytosol)
   Genes: 469586.3.peg.4167

32. Isoheptadecanoyl-lipoteichoic acid synthesis n=24 linked glucose substituted (TECA2SI17)
   Isoheptadecanoyllipoteichoic acid (n=24), linked, unsubstituted + 24 UDPglucose <-> 24 H+ + Isoheptadecanoyllipoteichoic acid (n=24), linked, glucose substituted + 24 UDP  (cytosol)
   Genes: 469586.3.peg.5015

33. isoheptadecanoyl-lipoteichoic acid synthesis (n=24), linked, N-acetylglucosamine substituted (TECA5SI17)
   Isoheptadecanoyllipoteichoic acid (n=24), linked, unsubstituted + 24 UDP-N-acetyl-alpha-D-glucosamine(2-) <-> 24 H+ + Isoheptadecanoyllipoteichoic acid (n=24), linked, N-acetyl-D-glucosamine + 24 UDP  (cytosol)
   Genes: 469586.3.peg.1406 or 469586.3.peg.3630 or 469586.3.peg.3976 or 469586.3.peg.928

34. teichuronic acid n=45 unlinked GalNAc-GlcA repeated (TEICH45)
   45 UDP-N-acetyl-D-galactosamine(2-) + 45 UDP-D-glucuronate <-> 45 H+ + teichuronic acid (GlcA + GalNac, 45 repeating unit) + 45 UDP + 45 UMP  (cytosol)
   Genes: 469586.3.peg.43 and 469586.3.peg.46 and 469586.3.peg.929

35. UDP-N-acetylenolpyruvoylglucosamine reductase (UAPGR), EC 1.3.1.98
   H+ + NADPH + UDP-N-acetyl-3-O-(1-carboxyvinyl)-D-glucosamine -> NADP+ + UDP-N-acetylmuramate  (cytosol)
   Genes: 469586.3.peg.4406

36. UDP-N-acetylmuramoyl-L-alanine synthetase (UAMAS), EC 6.3.2.8
   L-alanine + ATP + UDP-N-acetylmuramate -> ADP + H+ + phosphate + UDP-N-acetylmuramoyl-L-alanine  (cytosol)
   Genes: 469586.3.peg.1182

37. UDP-N-acetylmuramoyl-L-alanyl-D-glutamate synthetase (UAMAGS), EC 6.3.2.9
   ATP + D-Glutamate + UDP-N-acetylmuramoyl-L-alanine -> ADP + H+ + phosphate + UDP-N-acetylmuramoyl-L-alanyl-D-glutamate  (cytosol)
   Genes: 469586.3.peg.1178

38. UDP-N-acetylmuramoyl-L-alanyl-D-glutamyl-meso-2,6-diaminopimelate synthetase (UAAGDS), EC 6.3.2.13
   meso-2,6-Diaminoheptanedioate + ATP + UDP-N-acetylmuramoyl-L-alanyl-D-glutamate -> ADP + H+ + phosphate + UDP-N-acetylmuramoyl-L-alanyl-D-gamma-glutamyl-meso-2,6-diaminopimelate  (cytosol)
   Genes: 469586.3.peg.1176

39. UDP-N-acetylmuramoyl-L-alanyl-D-glutamyl-meso-2,6-diaminopimeloyl-D-alanyl-D-alanine synthetase (UGMDDS), EC 6.3.2.10
   D-Alanyl-D-alanine + ATP + UDP-N-acetylmuramoyl-L-alanyl-D-gamma-glutamyl-meso-2,6-diaminopimelate -> ADP + H+ + phosphate + UDP-N-acetylmuramoyl-L-alanyl-D-glutamyl-meso-2,6-diaminopimeloyl-D-alanyl-D-alanine  (cytosol)
   Genes: 469586.3.peg.2310 or 469586.3.peg.3446

40. phospho-N-acetylmuramoyl-pentapeptide-transferase (meso-2,6-diaminopimelate) (PAPPT3), EC 2.7.8.13
   Undecaprenyl phosphate + UDP-N-acetylmuramoyl-L-alanyl-D-glutamyl-meso-2,6-diaminopimeloyl-D-alanyl-D-alanine -> Undecaprenyl-diphospho-N-acetylmuramoyl-L-alanyl-D-glutamyl-meso-2,6-diaminopimeloyl-D-alanyl-D-alanine + UMP  (cytosol)
   Genes: 469586.3.peg.1177

41. UDP-N-acetylglucosamine-N-acetylmuramyl-(pentapeptide)pyrophosphoryl-undecaprenol N-acetylglucosamine transferase (UAGPT3), EC 2.4.1.227
   UDP-N-acetyl-alpha-D-glucosamine(2-) + Undecaprenyl-diphospho-N-acetylmuramoyl-L-alanyl-D-glutamyl-meso-2,6-diaminopimeloyl-D-alanyl-D-alanine -> H+ + Undecaprenyl-diphospho-N-acetylmuramoyl-(N-acetylglucosamine)-L-ala-D-glu-meso-2,6-diaminopimeloyl-D-ala-D-ala + UDP  (cytosol)
   Genes: 469586.3.peg.1181

42. glutamine synthetase (uaagmda) (GLNSP3), EC 6.3.1.2
   ATP + Ammonium + Undecaprenyl-diphospho-N-acetylmuramoyl-(N-acetylglucosamine)-L-ala-D-glu-meso-2,6-diaminopimeloyl-D-ala-D-ala -> ADP + H+ + phosphate + Undecaprenyl-diphospho-N-acetylmuramoyl-(N-acetylglucosamine)-L-alanyl-D-glutaminyl-meso-2,6-diaminopimeloyl-D-alanyl-D-alanine  (cytosol)
   Genes: 469586.3.peg.681

43. Peptidoglycan subunit synthesis (PEPGLY)
   Peptidoglycan polymer (n-1 subunits) + H+ + Undecaprenyl-diphospho-N-acetylmuramoyl-(N-acetylglucosamine)-L-ala-D-glu-meso-2,6-diaminopimeloyl-D-ala-D-ala -> Peptidoglycan polymer (n subunits) + CO2 + Undecaprenyl diphosphate  (cytosol)
   Genes: 469586.3.peg.3947 or 469586.3.peg.4648

44. undecaprenyl-diphosphatase (UDCPDP)
   H2O + Undecaprenyl diphosphate -> H+ + phosphate + Undecaprenyl phosphate  (cytosol)
   Genes: 469586.3.peg.1883

45. UDP-N-acetylglucosamine:undecaprenylphosphate N-acetylglucosamine -1-phosphate transferase (ACGAMT)
   UDP-N-acetyl-alpha-D-glucosamine(2-) + Undecaprenyl phosphate -> UMP + Undecaprenyl diphospho N-acetyl-glucosamine  (cytosol)
   Genes: 469586.3.peg.1406 or 469586.3.peg.3630 or 469586.3.peg.3976 or 469586.3.peg.928

46. phospho-N-acetylmuramoyl-pentapeptide-transferase (gamma-glutamate) (PAPPT2), EC 2.7.8.13
   UDP-N-acetylmuramoyl-L-alanyl-gamma-D-glutamyl-L-lysyl-D-alanyl-D-alanine + Undecaprenyl phosphate -> Undecaprenyl-diphospho-N-acetylmuramoyl-L-alanyl-gamma-D-glutamyl-L-lysyl-D-alanyl-D-alanine + UMP  (cytosol)
   Genes: 469586.3.peg.1177

47. UDP-N-acetylglucosamine-N-acetylmuramyl-(pentapeptide)pyrophosphoryl-undecaprenol N-acetylglucosamine transferase (UAGPT2), EC 2.4.1.227
   Undecaprenyl-diphospho-N-acetylmuramoyl-L-alanyl-gamma-D-glutamyl-L-lysyl-D-alanyl-D-alanine + UDP-N-acetyl-alpha-D-glucosamine(2-) -> H+ + Undecaprenyl-diphospho-N-acetylmuramoyl-(N-acetylglucosamine)-L-alanyl-gamma-D-glutamyl-L-lysyl-D-alanyl-D-alanine + UDP  (cytosol)
   Genes: 469586.3.peg.1181

48. glutamine synthetase (uaaGgla) (GLNSP2), EC 6.3.1.2, 6.3.5.-
   ATP + Ammonium + Undecaprenyl-diphospho-N-acetylmuramoyl-(N-acetylglucosamine)-L-alanyl-gamma-D-glutamyl-L-lysyl-D-alanyl-D-alanine -> ADP + H+ + phosphate + Undecaprenyl-diphospho-N-acetylmuramoyl-(N-acetylglucosamine)-L-alanyl-D-isoglutaminyl-L-lysyl-D-alanyl-D-alanine  (cytosol)
   Genes: 469586.3.peg.681

49. Undecaprenyl diphosphate synthase (UDCPDPS), EC 2.5.1, 2.5.1.31, 2.5.1.
   Farnesyl diphosphate + 8 Isopentenyl diphosphate -> 8 Diphosphate + Undecaprenyl diphosphate  (cytosol)

50. URFGTT, EC 2.1.1.163, 2.1.1.201
   2-Octaprenyl-6-methoxy-1,4-benzoquinone + S-Adenosyl-L-methionine -> 2-Octaprenyl-3-methyl-6-methoxy-1,4-benzoquinone + S-Adenosyl-L-homocysteine + H+  (cytosol)
   Genes: 469586.3.peg.2190 or 469586.3.peg.3639 or 469586.3.peg.627

Genes: 469586.3.peg.1406, 469586.3.peg.3630, 469586.3.peg.3976, 469586.3.peg.928, 469586.3.peg.4167, 469586.3.peg.1031, 469586.3.peg.681, 469586.3.peg.1177, 469586.3.peg.3947, 469586.3.peg.4648, 469586.3.peg.2475, 469586.3.peg.5015, 469586.3.peg.142, 469586.3.peg.5005, 469586.3.peg.5018, 469586.3.peg.637, 469586.3.peg.43, 469586.3.peg.46, 469586.3.peg.929, 469586.3.peg.1176, 469586.3.peg.1181, 469586.3.peg.1178, 469586.3.peg.1182, 469586.3.peg.4406, 469586.3.peg.1883, 469586.3.peg.2310, 469586.3.peg.3446, 469586.3.peg.2190, 469586.3.peg.3639, 469586.3.peg.627